SRR9220337.asm1 (Gibbons-Lab/2021_microbiome_course_data): Heavy Metal Tolerance
Organism: an organism or community that the file does not name
6 reactions and 3 genes.
The model file names no subsystems; reactions are grouped by the subsystem or pathway that their identifiers have in BiGG, VMH, KEGG or MetaCyc, so a group may be only a fragment of its pathway.

1. Arsenite transporter via proton antiport  periplasm
   Arsenite [cytosol] + H+ [periplasm] -> Arsenite [periplasm] + H+ [cytosol]
   Genes: k141_286_19

2. Cadmium  Cd2  transport out via proton antiport  cytosolexternal
   Cadmium [cytosol] + H+ [periplasm] -> Cadmium [extracellular space] + H+ [cytosol]
   Genes: k141_407_8

3. Cadmium  Cd2  transport out via proton antiport  periplasmexternal
   Cadmium [periplasm] + H+ [periplasm] -> Cadmium [extracellular space] + H+ [cytosol]
   Genes: k141_407_8

4. Copper  Cu2  transport out via proton antiport  periplasm
   Copper [cytosol] + H+ [periplasm] + Potassium [periplasm] -> Copper [periplasm] + H+ [cytosol] + Potassium [cytosol]
   Genes: k141_19_41

5. Zinc  Zn2  transport out via proton antiport  cytosolexternal
   H+ [periplasm] + Zinc [cytosol] -> H+ [cytosol] + Zinc [extracellular space]
   Genes: k141_407_8

6. Zinc  Zn2  transport out via proton antiport  periplasmexternal
   H+ [periplasm] + Zinc [periplasm] -> H+ [cytosol] + Zinc [extracellular space]
   Genes: k141_407_8